Glycolysis / Gluconeogenesis in Rickettsia japonica
Subsystem of 35790.36 (emmamglass/Bacterial_Pathogens_GENRE_Database), a genome-scale metabolic model of Rickettsia japonica. It holds 10 reactions and 8 genes.
The model file names no subsystems; reactions are grouped by the subsystem or pathway that their identifiers have in BiGG, VMH, KEGG or MetaCyc, so a group may be only a fragment of its pathway.
Identifiers like tbm:BK010_04020 are KEGG genes, often of other species, which seem to stand in for this genome's matching genes.

1. Itp:Oxaloacetate Carboxy-Lyase (Adding Itp; Phosphoenolpyruvate-Forming) (rxn00519_c), EC 4.1.1.32
   Oxaloacetate + ITP → CO2 + Phosphoenolpyruvate + IDP  (cytosol)
   Genes: tbm:BK010_04020

2. Gtp:Oxaloacetate Carboxy-Lyase (Adding Gtp;Phosphoenolpyruvate-Forming) (rxn00305_c), EC 4.1.1.32
   GTP + Oxaloacetate ⇌ GDP + CO2 + Phosphoenolpyruvate  (cytosol)
   Genes: tbm:BK010_04020

3. Ethanol:Cytochrome C Oxidoreductase (rxn03517_c), EC 1.1.2.8
   Ethanol + Pyrroloquinoline-quinone → Acetaldehyde + PQQH2  (cytosol)
   Genes: ptx:ABW99_14000

4. Enzyme N6-(Dihydrolipoyl)Lysine:Nad+ Oxidoreductase; Dihydrolipoyl Dehydrogenase (rxn31329_c), EC 1.8.1.4
   Dihydrolipoamide-E + NAD ⇌ NADH + H+ + Enzyme N6-(lipoyl)lysine  (cytosol)
   Genes: rja:RJP_0556 or rja:RJP_0916

5. Phosphoglucomutase (rxn33867_c), EC 5.4.2.2, 5.4.2.5
   Glucose-1-phosphate ⇌ D-glucose-6-phosphate  (cytosol)
   Genes: scou:SCORR_v1c07590

6. DIHYDLIPACETRANS-RXN (rxn38077_c), EC 2.3.1.12
   Acetyl-CoA + Dihydrolipoamide ⇌ CoA + S-Acetyldihydrolipoamide  (cytosol)
   Genes: rja:RJP_0528

7. 2-(alpha-Hydroxyethyl)thiamine diphosphate:lipoamide (rxn34254_c), EC 1.2.4.1
   Lipoamide + 2-Hydroxyethyl-ThPP ⇌ TPP + S-Acetyldihydrolipoamide  (cytosol)
   Genes: rja:RJP_0277 or rja:RJP_0278

8. pyruvate dehydrogenase E1 component alpha subunit (rxn31361_c), EC 1.2.4.1, 2.2.1.6, 4.1.1.1
   Pyruvate + TPP + H+ → 2-Hydroxyethyl-ThPP + CO2  (cytosol)
   Genes: rja:RJP_0277 or rja:RJP_0278

9. Hexose Diphosphatase (rxn19684_c), EC 3.1.3.11
   1,6-di-O-phosphonato-beta-D-fructofuranose + H2O ⇌ 6-O-phosphonato-beta-D-fructofuranose + Phosphate  (cytosol)

10. Fructose Diphosphate Aldolase (rxn19683_c), EC 4.1.2.13
   1,6-di-O-phosphonato-beta-D-fructofuranose ⇌ Glycerone-phosphate + Glyceraldehyde3-phosphate  (cytosol)